Glycerolipid metabolism in Thermomicrobium roseum DSM 5159
Subsystem of KBase model GCF_000021685.1, a genome-scale metabolic model of Thermomicrobium roseum DSM 5159. It holds 3 reactions and 10 genes.
The model file names no subsystems; reactions are grouped by the subsystem or pathway that their identifiers have in BiGG, VMH, KEGG or MetaCyc, so a group may be only a fragment of its pathway.

1. ATP:glycerol 3-phosphotransferase, EC 2.7.1.30
   ATP + Glycerol <-> ADP + H+ + Glycerol-3-phosphate  (cytosol)
   Genes: TRD_RS10825

2. Glycerol:NAD+ oxidoreductase, EC 1.1.1.-, 1.1.1.1, 1.1.1.21
   NAD + Glycerol <-> NADH + H+ + D-Glyceraldehyde  (cytosol)
   Genes: TRD_RS10955 and TRD_RS03510 and TRD_RS12990 and TRD_RS00940 and TRD_RS12980 and TRD_RS12590 and TRD_RS02685

3. D-Glyceraldehyde:NAD+ oxidoreductase, EC 1.2.1.3
   H2O + NAD + D-Glyceraldehyde -> NADH + 2 H+ + Glycerate  (cytosol)
   Genes: TRD_RS06870 and TRD_RS08520

Genes: TRD_RS10825, TRD_RS10955, TRD_RS03510, TRD_RS12990, TRD_RS00940, TRD_RS12980, TRD_RS12590, TRD_RS02685, TRD_RS06870, TRD_RS08520